Unassigned in Bacillus mycoides BtB2 4
Subsystem of AGORA2 Bacillus mycoides BtB2 4, a genome-scale metabolic model of Bacillus mycoides BtB2 4, version 2.01. It holds 5 reactions and 8 genes.

1. Propanoate:CoA ligase (AMP-forming) irreversible
   ATP + proton + Propionate => Propinol adenylate + Diphosphate  (cytosol)
   Genes: Bacillus_mycoides_BtB2_4__.RAST.CDS.4601

2. Propinol Adenylate:Coa Ligase (AMP-Forming) Ec:6.2.1.17 Ec:6.2.1.1
   Propinol adenylate + Coenzyme A <=> AMP + proton + Propanoyl-CoA  (cytosol)
   Genes: Bacillus_mycoides_BtB2_4__.RAST.CDS.4601
   MetaNetX MNXR5630

3. ATP:(R)-Glycerate 3-Phosphotransferase Ec:2.7.1.31
   ATP + D-glycerate => 3-Phospho-D-glycerate + ADP + proton  (cytosol)
   Genes: Bacillus_mycoides_BtB2_4__.RAST.CDS.2455 or Bacillus_mycoides_BtB2_4__.RAST.CDS.2103 or Bacillus_mycoides_BtB2_4__.RAST.CDS.1248 or Bacillus_mycoides_BtB2_4__.RAST.CDS.77 or Bacillus_mycoides_BtB2_4__.RAST.CDS.218 or Bacillus_mycoides_BtB2_4__.RAST.CDS.625
   MetaNetX MNXR2756

4. Isocitrate:NADP+ Oxidoreductase (Decarboxylating) Ec:1.1.1.42
   Isocitrate + Nicotinamide adenine dinucleotide phosphate <=> oxalatosuccinate(3-) + proton + Nicotinamide adenine dinucleotide phosphate - reduced  (cytosol)
   Genes: Bacillus_mycoides_BtB2_4__.RAST.CDS.4525
   KEGG R01899; MetaNetX MNXR105340

5. Oxalosuccinate:NADP+ Oxidoreductase (Decarboxylating) Ec:1.1.1.42
   oxalatosuccinate(3-) + proton => 2-Oxoglutarate + Carbon dioxide  (cytosol)
   Genes: Bacillus_mycoides_BtB2_4__.RAST.CDS.4525
   KEGG R00268; MetaNetX MNXR105305